Draft_meliloti_refined_model (diCenzo-GC/Tn-Core): Arginine and proline metabolism
Organism: an organism or community that the file does not name
33 reactions and 44 genes.
The model file names no subsystems; reactions are grouped by the subsystem or pathway that their identifiers have in BiGG, VMH, KEGG or MetaCyc, so a group may be only a fragment of its pathway.

- trans-4-Hydroxy-L-proline ⇌ cis-4-Hydroxy-D-proline in the cytosol. trans-4-Hydroxy-L-proline 2-epimerase (EC 5.1.1.8), encoded by smb20268. PROTEIN_ASSOCIATION:smb20268
- H+ + H2O + Creatinine ⇌ NH3 + N-Methylhydantoin in the cytosol. Creatinine iminohydrolase (EC 3.5.4.1, 3.5.4.21), encoded by smc00008. PROTEIN_ASSOCIATION:smc00008
- NH3 + 2,5-Dioxopentanoate → H+ + H2O + 1-Pyrroline-4-hydroxy-2-carboxylate in the cytosol. 1-Pyrroline-4-hydroxy-2-carboxylate aminohydrolase (decyclizing) (EC 3.5.4.22), encoded by (smb20259 or smc03259) or smc01772. PROTEIN_ASSOCIATION:((smb20259 or smc03259) or smc01772)
- H2O + NADP + gamma-glutamyl-gamma-butyraldehyde → 2 H+ + NADPH + gamma-Glutamyl-GABA in the cytosol. gamma-glutamyl-gamma aminobutyric acid dehydrogenase (EC 1.2.1.-), encoded by smc04410. PROTEIN_ASSOCIATION:smc04410
- H2O + L-Arginine → NH3 + Citrulline in the cytosol. L-Arginine iminohydrolase (EC 3.5.3.6), encoded by (sma0693 or sma1670) or (sma1670 or sma0693). PROTEIN_ASSOCIATION:((sma0693 or sma1670) or (sma1670 or sma0693))
- 2-Oxoglutarate + N-Acetylornithine ⇌ L-Glutamate + 2-Acetamido-5-oxopentanoate in the cytosol. N2-Acetyl-L-ornithine:2-oxoglutarate aminotransferase (EC 2.6.1.11), encoded by smc02138. PROTEIN_ASSOCIATION:smc02138
- ATP + L-Glutamate ⇌ ADP + L-Glutamyl 5-phosphate in the cytosol. ATP:L-glutamate 5-phosphotransferase (EC 2.7.2.11), encoded by smc03252. PROTEIN_ASSOCIATION:(smc03776 or smc03252)
- H+ + NADPH + L-Glutamyl 5-phosphate → Phosphate + NADP + L-Glutamate5-semialdehyde in the cytosol. L glutamate 5 semialdehyde NADP plus 5 oxidoreductase phosphorylating (EC 1.2.1.41), encoded by smc03777. PROTEIN_ASSOCIATION:smc03777
- L-Glutamate5-semialdehyde → H+ + H2O + 1-Pyrroline-5-carboxylate in the cytosol. L-glutamate 5-semialdehyde dehydratase (spontaneous), encoded by unknown gene. PROTEIN_ASSOCIATION:Unknown
- FAD + L-Proline ⇌ FADH2 + 1-Pyrroline-5-carboxylate in the cytosol. Proline dehydrogenase (EC 1.5.99.8), encoded by smc02181. PROTEIN_ASSOCIATION:smc02181
- NADP + L-Proline ⇌ 2 H+ + NADPH + 1-Pyrroline-5-carboxylate in the cytosol. L-Proline:NADP+ 5-oxidoreductase (EC 1.5.1.2), encoded by smb20003 or smc02677. PROTEIN_ASSOCIATION:(smb20003 or smc02677)
- NAD + L-Proline ⇌ 2 H+ + NADH + 1-Pyrroline-5-carboxylate in the cytosol. L-Proline:NAD+ 5-oxidoreductase (EC 1.5.1.2), encoded by smb20003 or smc02677. PROTEIN_ASSOCIATION:(smb20003 or smc02677)
- H2O + NAD + L-Glutamate5-semialdehyde → 2 H+ + L-Glutamate + NADH in the cytosol. L-Glutamate 5-semialdehyde:NAD+ oxidoreductase (EC 1.2.1.88, 1.5.1.12), encoded by smc02181. PROTEIN_ASSOCIATION:smc02181
- Acetyl-CoA + L-Glutamate → H+ + CoA + N-Acetyl-L-glutamate in the cytosol. Acetyl-CoA:L-glutamate N-acetyltransferase (EC 2.3.1.1), encoded by smc02450. PROTEIN_ASSOCIATION:smc02450
- L-Glutamate + N-Acetylornithine ⇌ N-Acetyl-L-glutamate + Ornithine in the cytosol. N2-Acetyl-L-ornithine:L-glutamate N-acetyltransferase (EC 2.3.1.35), encoded by smc02450. PROTEIN_ASSOCIATION:smc02450
- H+ + Ornithine → CO2 + Putrescine in the cytosol. L ornithine carboxy lyase putrescine forming (EC 4.1.1.17), encoded by smc00723. PROTEIN_ASSOCIATION:(sma0680 or smc00723)
- Ornithine → NH3 + L-Proline in the cytosol. L ornithine ammonia lyase cyclizing L proline forming (EC 4.3.1.12), encoded by sma0486 or smb21494 or smb20433 or sma1871. PROTEIN_ASSOCIATION:(sma0486 or smb21494 or smb20433 or sma1871)
- L-Proline ⇌ D-Proline in the cytosol. proline racemase (EC 5.1.1.4), encoded by smb20268. PROTEIN_ASSOCIATION:smb20268
- H2O + N-Acetylornithine ⇌ Acetate + Ornithine in the cytosol. N2-Acetyl-L-ornithine amidohydrolase (EC 3.5.1.14, 3.5.1.16), encoded by sma1836 or smc00486. PROTEIN_ASSOCIATION:(sma1836 or smc00486)
- L-Arginine + GABA ⇌ Ornithine + 4-Guanidinobutanoate in the cytosol. L Arginine 4 aminobutanoate amidinotransferase (EC 2.1.4.1), encoded by smc02495. PROTEIN_ASSOCIATION:smc02495
- Ornithine + Carbamoylphosphate → H+ + Phosphate + Citrulline in the cytosol. Carbamoyl-phosphate:L-ornithine carbamoyltransferase (EC 2.1.3.3), encoded by smc02137. PROTEIN_ASSOCIATION:(smc02137 or sma0695)
- H2O + 4-Guanidinobutanoate ⇌ Urea + GABA in the cytosol. 4-Guanidinobutanoate amidinohydrolase (EC 3.5.3.7), encoded by smc02420 or smb20128 or sma2371. PROTEIN_ASSOCIATION:(smc02420 or smb20128 or sma2371)
- ATP + N-Acetyl-L-glutamate ⇌ ADP + n-acetylglutamyl-phosphate in the cytosol. ATP:N-acetyl-L-glutamate 5-phosphotransferase (EC 2.7.2.8), encoded by (smc01726) or (smc01726). PROTEIN_ASSOCIATION:((smc03791 or smc01726) or (smc03791 or smc01726))
- H+ + NADPH + n-acetylglutamyl-phosphate → Phosphate + NADP + 2-Acetamido-5-oxopentanoate in the cytosol. N acetyl L glutamate 5 semialdehyde NADP plus 5 oxidoreductase phosphrylating (EC 1.2.1.38), encoded by smc01801. PROTEIN_ASSOCIATION:smc01801
- H2O + 4-Guanidinobutanamide → NH3 + 4-Guanidinobutanoate in the cytosol. 4-Guanidinobutanamide amidohydrolase (EC 3.5.1.4), encoded by smc01962 or smc02442. PROTEIN_ASSOCIATION:(smc01962 or smc02442)
- H2O + L-Arginine → Ornithine + Urea in the cytosol. L-Arginine amidinohydrolase (EC 3.5.3.1), encoded by smc03091. PROTEIN_ASSOCIATION:smc03091
- N-Acetylornithine + Carbamoylphosphate → H+ + Phosphate + N-Acetyl-L-citrulline in the cytosol. carbamoyl-phosphate:N2-acetyl-L-ornithine carbamoyltransferase (EC 2.1.3.9), encoded by smc03978 or smb20200 or smc02342. PROTEIN_ASSOCIATION:(smc03978 or smb20200 or smc02342)
- trans-4-Hydroxy-L-proline + FAD ⇌ FADH2 + 3-Hydroxy-L-1-pyrroline-5-carboxylate in the cytosol. trans 4 Hydroxy L proline acceptor oxidoreductase (EC 1.5.-.-), encoded by smc02181 or smb20286. PROTEIN_ASSOCIATION:(smc02181 or smb20286)
- H2O + Agmatine → Putrescine + Urea in the cytosol. Agmatine amidinohydrolase (EC 3.5.3.11), encoded by smc01802. PROTEIN_ASSOCIATION:smc01802
- H2O + NADP + 4-Aminobutanal → 2 H+ + NADPH + GABA in the cytosol. 4-Aminobutyraldehyde:NAD+ oxidoreductase (EC 1.2.1.3), encoded by smc02689 or sma1844 or smb21301 or smc01588 or sma0796 or sma0220. PROTEIN_ASSOCIATION:(smc02689 or sma1844 or smb21301 or smc01588 or sma0796 or sma0220)
- H2O + NAD + 4-Aminobutanal → 2 H+ + NADH + GABA in the cytosol. 4-aminobutanal:NAD+ 1-oxidoreductase (EC 1.2.1.-, 1.2.1.19, 1.2.1.3), encoded by (smc02689 or smb21301 or sma1844 or sma0220 or sma0796 or smc01588) or smc01656 or smc04410. PROTEIN_ASSOCIATION:((smc02689 or smb21301 or sma1844 or sma0220 or sma0796 or smc01588) or smc01656 or smc04410)
- H2O + NAD + gamma-glutamyl-gamma-butyraldehyde → 2 H+ + NADH + gamma-Glutamyl-GABA in the cytosol. rxn05126 (EC 1.2.1.-), encoded by smc04410. PROTEIN_ASSOCIATION:smc04410
- 2 H+ + 2 H2O + N2-Succinyl-L-arginine → CO2 + 2 NH3 + N2-Succinyl-L-ornithine in the cytosol. N2-succinyl-L-arginine iminohydrolase (decarboxylating) (EC 2.6.1.69, 3.5.3.23), encoded by sma0693 or sma1670. PROTEIN_ASSOCIATION:(sma0693 or sma1670)

Genes: smb20268, smc03252, smc02450, smc00008, smc00723, smb20259, smc03259, smc01772, smc04410, sma0693, sma1670, sma0486, smb21494, smb20433, sma1871, smc02181, smc02138, smc01962, smc02442, smc02420, smb20128, sma2371, smc01726, smc03091, smb20003, smc02677, smc03978, smb20200, smc02342, sma1836, smc00486, smb20286, smc01802, smc02495, smc02689, sma1844, smb21301, smc01588, sma0796, sma0220, smc01656, smc03777, smc01801, smc02137